Genome-scale model of Yarrowia lipolytica W29 (yhong075-sketch/iyali26_gem): Starch and sucrose metabolism
Organism: Yarrowia lipolytica
15 reactions and 25 genes.

- UDP-D-glucose [cytoplasm] + 47 H2O [cytoplasm] => (1-3)-beta-D-glucan [endosome] + 92 H+_p+1 [cytoplasm] + UDP [cytoplasm]. 1,3-beta-glucan synthase (EC 2.4.1.34), encoded by YALI1_C01944g [YALI1C01944g] or YALI1_E25018g [YALI1E25018g].
- H2O + alpha,alpha-trehalose 6-phosphate + 2 H+_p+1 => phosphate + trehalose in the cytoplasm. trehalose-phosphatase (EC 3.1.3.12), encoded by YALI1_D17620g [YALI1D17620g].
- H2O + trehalose => 2 D-glucose in the cytoplasm. alpha,alpha-trehalase (EC 3.2.1.28), encoded by YALI1_D19108g [YALI1D19108g].
- D-glucose <=> D-Glucono-1,5-lactone in the cytoplasm. glucose 1-dehydrogenase (EC 1.1.1.47), encoded by COBRAProtein997 [YALI1D16144g].
- UDP-D-glucose [cytoplasm] => H+_p+1 [cytoplasm] + UDP [cytoplasm] + (1-6)-beta-D-glucan [endosome]. (1-6)-beta-glucan synthase, encoded by YALI1_C19943g [YALI1C19943g].
- UDP-D-glucose + D-glucose 6-phosphate => UDP + alpha,alpha-trehalose 6-phosphate in the cytoplasm. alpha,alpha-trehalose-phosphate synthase (UDP-forming) (EC 2.4.1.15), encoded by YALI1_D17620g [YALI1D17620g] and COBRAProtein163 [YALI1E17616g] and YALI1_E36568g [YALI1E36568g].
- (1-3)-beta-D-glucan + 94 H+_p+1 => 46 H2O + D-glucose in the extracellular. exo-1,3-beta-glucan glucohydrase (EC 3.2.1.58, 3.2.1.39), encoded by COBRAProtein302 [YALI1F08075g] or YALI1_B05024g [YALI1B05024g] or COBRAProtein297 [YALI1A06873g] or YALI1_C16932g [YALI1C16932g] or YALI1_B23300g [YALI1B23300g] or YALI1_E40502g [YALI1E40502g].
- UDP-D-glucose + H2O => H+_p+1 + UDP + glycogen in the cytoplasm. glycogen (starch) synthase (EC 2.4.1.11), encoded by (YALI1_C29104g [YALI1C29104g] and YALI1_F24667g [YALI1F24667g]) or (YALI1_F12176g [YALI1F12176g] and YALI1_F24667g [YALI1F24667g]).
- H2O + glycogen => D-glucose in the cytoplasm. glucan 1,4-alpha-glucosidase (EC 3.2.1.3), encoded by YALI1_A20063g [YALI1A20063g].
- phosphate + glycogen => D-glucose 1-phosphate in the cytoplasm. glycogen phosphorylase (EC 2.4.1.1), encoded by YALI1_F06351g [YALI1F06351g].
- H2O + cellobiose => 2 D-glucose in the cytoplasm. cellobiose glucohydrolase (EC 3.2.1.21), encoded by YALI1_F02592g [YALI1F02592g] or YALI1_D22997g [YALI1D22997g] or YALI1_B18845g [YALI1B18845g].
- UDP-D-glucuronate => CO2 + UDP-D-xylose in the cytoplasm. UDP-D-glucuronate carboxy-lyase (EC 4.1.1.35), encoded by YALI1_D06883g [YALI1D06883g].
- UDP-D-glucose + H2O => H+_p+1 + UDP + Amylose in the cytoplasm. UDP-glucose:glycogen 4-alpha-D-glucosyltransferase (EC 2.4.1.11), encoded by YALI1_F24667g [YALI1F24667g].
- Amylose => H2O + Starch in the cytoplasm. 1,4-alpha-D-Glucan:1,4-alpha-D-glucan 6-alpha-D-(1,4-alpha-D-glucano)-transferase (EC 2.4.1.18), encoded by COBRAProtein1033 [YALI1C09072g].
- H2O + Starch => D-glucose in the cytoplasm. 1,4-alpha-D-Glucan glucohydrolase (EC 3.2.1.3), encoded by YALI1_E06056g [YALI1E06056g].